PHAs Metabolism in an organism or community that the file does not name
Subsystem of SRR9222316.asm1 (Gibbons-Lab/2021_microbiome_course_data), a genome-scale metabolic model of an organism or community that the file does not name. It holds 67 reactions and 2 genes.
The model file names no subsystems; reactions are grouped by the subsystem or pathway that their identifiers have in BiGG, VMH, KEGG or MetaCyc, so a group may be only a fragment of its pathway.

1. 3 Hydroxyacyl ACPCoA Transacylase (3HAACOAT80)
   (R)-3-Hydroxyoctanoyl-[acyl-carrier protein] + CoA <=> Acyl carrier protein + (R)-Hydroxyoctanoyl-CoA  (cytosol)

2. 3R  3 Hydroxyacyl CoANADP oxidoreductase (RHACOAR80), EC 1.1.1.36
   3-Oxooctanoyl-CoA + H+ + NADPH <=> (R)-Hydroxyoctanoyl-CoA + NADP+  (cytosol)
   Genes: k141_67_15

3. R 3 Hydroxyacid Acyl CoA Synthetase  C40 (ACSPHAC40)
   ATP + (R)-3-Hydroxybutanoate + CoA => (R)-3-Hydroxybutyryl-CoA + AMP + Diphosphate  (cytosol)
   Genes: k141_76_28

4. R 3 Hydroxyacid Acyl CoA Synthetase  C80 (ACSPHAC80)
   3 hydroxyoctanoic acid + ATP + CoA => (R)-Hydroxyoctanoyl-CoA + AMP + Diphosphate  (cytosol)
   Genes: k141_76_28

5. 3R  3 Hydroxyacyl CoANADP oxidoreductase (RHACOAR100), EC 1.1.1.36
   3-Oxodecanoyl-CoA + H+ + NADPH <=> (R)-Hydroxydecanoyl-CoA + NADP+  (cytosol)
   Genes: k141_67_15

6. R hydroxy acyl CoA thioesterase  C100 (RHACOAE100)
   (R)-Hydroxydecanoyl-CoA + H2O => 3 hydroxydecanoic acid + CoA + H+  (cytosol)

7. R 3 Hydroxyacid Acyl CoA Synthetase  C100 (ACSPHAC100)
   3 hydroxydecanoic acid + ATP + CoA => (R)-Hydroxydecanoyl-CoA + AMP + Diphosphate  (cytosol)
   Genes: k141_76_28

8. R  Hydroxyacyl CoANADP oxidoreductase (RHACOAR120)
   3-Oxododecanoyl-CoA + H+ + NADPH <=> (R)-3-Hydroxydodecanoyl-CoA + NADP+  (cytosol)
   Genes: k141_67_15

9. R hydroxy acyl CoA thioesterase  C120 (RHACOAE120)
   (R)-3-Hydroxydodecanoyl-CoA + H2O => 3 Hydroxydodecanoic acid + CoA + H+  (cytosol)

10. R 3 Hydroxyacid Acyl CoA Synthetase  C120 (ACSPHAC120)
   3 Hydroxydodecanoic acid + ATP + CoA => (R)-3-Hydroxydodecanoyl-CoA + AMP + Diphosphate  (cytosol)
   Genes: k141_76_28

11. R  Hydroxyacyl CoANADP oxidoreductase (RHACOAR121d5)
   3 oxo 5Z dodedecenyl CoA + H+ + NADPH <=> (R)-Hydroxydodecanoyl-5-en-CoA + NADP+  (cytosol)
   Genes: k141_67_15

12. R hydroxy acyl CoA thioesterase  C121 (RHACOAE121)
   (R)-Hydroxydodecanoyl-5-en-CoA + H2O => 3 Hydroxydodecanoic 5 en acid + CoA + H+  (cytosol)

13. R 3 Hydroxyacid Acyl CoA Synthetase  C121 (ACSPHAC121)
   3 Hydroxydodecanoic 5 en acid + ATP + CoA => (R)-Hydroxydodecanoyl-5-en-CoA + AMP + Diphosphate  (cytosol)
   Genes: k141_76_28

14. R  Hydroxyacyl CoANADP oxidoreductase (RHACOAR121d6)
   3 oxo 6Z dodedecenyl CoA + H+ + NADPH <=> 3 hydroxy 6Z dodedecenyl CoA + NADP+  (cytosol)
   Genes: k141_67_15

15. R hydroxy acyl CoA thioesterase  C121d6 (RHACOAE121d6)
   3 hydroxy 6Z dodedecenyl CoA + H2O => 3 Hydroxydodecanoic 6 en acid + CoA + H+  (cytosol)

16. R 3 Hydroxyacid Acyl CoA Synthetase  C121d6 (ACSPHAC121d6)
   3 Hydroxydodecanoic 6 en acid + ATP + CoA => 3 hydroxy 6Z dodedecenyl CoA + AMP + Diphosphate  (cytosol)
   Genes: k141_76_28

17. 3R  3 Hydroxyacyl CoANADP oxidoreductase (RHACOAR140), EC 1.1.1.36
   3-Oxotetradecanoyl-CoA + H+ + NADPH <=> (R)-3-hydroxytetradecanoyl-coa + NADP+  (cytosol)
   Genes: k141_67_15

18. 3 hydroxyacyl Coa dehydratase   3R  3 hydroxytetradecanoyl CoA (RECOAH6)
   (R)-3-hydroxytetradecanoyl-coa <=> H2O + Trans-Tetradec-2-enoyl-CoA  (cytosol)

19. R hydroxy acyl CoA thioesterase  C140 (RHACOAE140)
   (R)-3-hydroxytetradecanoyl-coa + H2O => 3 Hydroxytetradecanoic acid + CoA + H+  (cytosol)

20. R  Hydroxyacyl CoANADP oxidoreductase (RHACOAR141d5)
   3 oxo 5Z tetradecenyl CoA + H+ + NADPH <=> 3 hydroxy 5Z tetradecenyl CoA + NADP+  (cytosol)
   Genes: k141_67_15

21. R hydroxy acyl CoA thioesterase  C141 (RHACOAE141d5)
   3 hydroxy 5Z tetradecenyl CoA + H2O => 3 hydroxy 5Z tetradecenic acid + CoA + H+  (cytosol)

22. R 3 Hydroxyacid Acyl CoA Synthetase  C141 (ACSPHAC141d5)
   3 hydroxy 5Z tetradecenic acid + ATP + CoA => 3 hydroxy 5Z tetradecenyl CoA + AMP + Diphosphate  (cytosol)
   Genes: k141_76_28

23. R  Hydroxyacyl CoANADP oxidoreductase (RHACOAR141d7)
   3 oxo 7Z tetradecenyl CoA + H+ + NADPH <=> (R)-3-hydroxy-cis-myristol-7-eoyl-CoA + NADP+  (cytosol)
   Genes: k141_67_15

24. R hydroxy acyl CoA thioesterase  C141 (RHACOAE141)
   (R)-3-hydroxy-cis-myristol-7-eoyl-CoA + H2O => 3 hydroxy cis myristol 7 en + CoA + H+  (cytosol)

25. R 3 Hydroxyacid Acyl CoA Synthetase  C141 (ACSPHAC141)
   3 hydroxy cis myristol 7 en + ATP + CoA => (R)-3-hydroxy-cis-myristol-7-eoyl-CoA + AMP + Diphosphate  (cytosol)
   Genes: k141_76_28

26. R  Hydroxyacyl CoANADP oxidoreductase (RHACOAR142)
   3 oxo 5Z 8Z tetradec dienyl CoA + H+ + NADPH <=> 3 hydroxy 5Z 8Z tetradecedienyl CoA + NADP+  (cytosol)
   Genes: k141_67_15

27. R hydroxy acyl CoA thioesterase  C142 (RHACOAE142)
   3 hydroxy 5Z 8Z tetradecedienyl CoA + H2O => 3 hydroxy 5Z 8Z tetradecedienic acid + CoA + H+  (cytosol)

28. R 3 Hydroxyacid Acyl CoA Synthetase  C142 (ACSPHAC142)
   3 hydroxy 5Z 8Z tetradecedienic acid + ATP + CoA => 3 hydroxy 5Z 8Z tetradecedienyl CoA + AMP + Diphosphate  (cytosol)
   Genes: k141_76_28

29. 3R  3 Hydroxyacyl CoANADP oxidoreductase (RHACOAR60), EC 1.1.1.36
   3-Oxohexanoyl-CoA + H+ + NADPH <=> (R)-Hydroxyhexanoyl-CoA + NADP+  (cytosol)
   Genes: k141_67_15

30. R hydroxy acyl CoA thioesterase  C60 (RHACOAE60)
   (R)-Hydroxyhexanoyl-CoA + H2O => 3 hydroxyhexanoic acid + CoA + H+  (cytosol)

31. R 3 Hydroxyacid Acyl CoA Synthetase  C60 (ACSPHAC60)
   3 hydroxyhexanoic acid + ATP + CoA => (R)-Hydroxyhexanoyl-CoA + AMP + Diphosphate  (cytosol)
   Genes: k141_76_28

32. 3R  3 Hydroxyacyl CoANADP oxidoreductase (RHACOAR70)
   3 oxoheptanoyl CoA + H+ + NADPH <=> 3 Hydroxyheptanoyl CoA + NADP+  (cytosol)
   Genes: k141_67_15

33. R hydroxy acyl CoA thioesterase  C70 (RHACOAE70)
   3 Hydroxyheptanoyl CoA + H2O => 3 hydroxyheptanoic acid + CoA + H+  (cytosol)

34. R 3 Hydroxyacid Acyl CoA Synthetase  C70 (ACSPHAC70)
   3 hydroxyheptanoic acid + ATP + CoA => 3 Hydroxyheptanoyl CoA + AMP + Diphosphate  (cytosol)
   Genes: k141_76_28

35. 3R  3 Hydroxyacyl CoANADP oxidoreductase (RHACOAR90)
   3 Oxononanoyl CoA + H+ + NADPH <=> 3 Hydroxynonanoyl CoA + NADP+  (cytosol)
   Genes: k141_67_15

36. R  Hydroxyacyl CoANADP oxidoreductase (RHACOARP100)
   3 Oxophenyldecanoyl CoA + H+ + NADPH <=> 3 Hydroxyphenyldecanoyl CoA + NADP+  (cytosol)
   Genes: k141_67_15

37. R hydroxy phenyl acyl CoA thioesterase  Phenyl C100 (RHACOAEP100)
   3 Hydroxyphenyldecanoyl CoA + H2O => 3 Hydroxy 10 phenyldecanoic acid + CoA + H+  (cytosol)

38. R 3 Hydroxyacid Acyl CoA Synthetase  Phenyl C100 (ACSPHACP100)
   3 Hydroxy 10 phenyldecanoic acid + ATP + CoA => 3 Hydroxyphenyldecanoyl CoA + AMP + Diphosphate  (cytosol)
   Genes: k141_76_28

39. R  Hydroxyacyl CoANADP oxidoreductase (RHACOARP40)
   3 Oxophenylbutanoyl CoA + H+ + NADPH <=> 3 Hydroxyphenylbutanoyl CoA + NADP+  (cytosol)
   Genes: k141_67_15

40. R hydroxy phenyl acyl CoA thioesterase  Phenyl C40 (RHACOAEP40)
   3 Hydroxyphenylbutanoyl CoA + H2O => 3 Hydroxyphenylbutanoic acid + CoA + H+  (cytosol)

41. R 3 Hydroxyacid Acyl CoA Synthetase  Phenyl C40 (ACSPHACP40)
   3 Hydroxyphenylbutanoic acid + ATP + CoA => 3 Hydroxyphenylbutanoyl CoA + AMP + Diphosphate  (cytosol)
   Genes: k141_76_28

42. R  Hydroxyacyl CoANADP oxidoreductase (RHACOARP50)
   3 Oxophenylpentanoyl CoA + H+ + NADPH <=> 3 Hydroxyphenylpentanoyl CoA + NADP+  (cytosol)
   Genes: k141_67_15

43. R hydroxy phenyl acyl CoA thioesterase  Phenyl C50 (RHACOAEP50)
   3 Hydroxyphenylpentanoyl CoA + H2O => 3 Hydroxy 5 phenylpentanoic acic + CoA + H+  (cytosol)

44. R 3 Hydroxyacid Acyl CoA Synthetase  Phenyl C50 (ACSPHACP50)
   3 Hydroxy 5 phenylpentanoic acic + ATP + CoA => 3 Hydroxyphenylpentanoyl CoA + AMP + Diphosphate  (cytosol)
   Genes: k141_76_28

45. R  Hydroxyacyl CoANADP oxidoreductase (RHACOARP60)
   3 Oxophenylhexanoyl CoA + H+ + NADPH <=> 3 Hydroxyphenylhexanoyl CoA + NADP+  (cytosol)
   Genes: k141_67_15

46. R hydroxy phenyl acyl CoA thioesterase  Phenyl C60 (RHACOAEP60)
   3 Hydroxyphenylhexanoyl CoA + H2O => 3 Hydroxy 6 phenylhexanoic acid + CoA + H+  (cytosol)

47. R 3 Hydroxyacid Acyl CoA Synthetase  Phenyl C60 (ACSPHACP60)
   3 Hydroxy 6 phenylhexanoic acid + ATP + CoA => 3 Hydroxyphenylhexanoyl CoA + AMP + Diphosphate  (cytosol)
   Genes: k141_76_28

48. R  Hydroxyacyl CoANADP oxidoreductase (RHACOARP70)
   3 Oxophenylheptanoyl CoA + H+ + NADPH <=> 3 Hydroxyphenylheptanoyl CoA + NADP+  (cytosol)
   Genes: k141_67_15

49. R hydroxy phenyl acyl CoA thioesterase  Phenyl C70 (RHACOAEP70)
   3 Hydroxyphenylheptanoyl CoA + H2O => 3 Hydroxy 7 phenylheptanoic acid + CoA + H+  (cytosol)

50. R 3 Hydroxyacid Acyl CoA Synthetase  Phenyl C70 (ACSPHACP70)
   3 Hydroxy 7 phenylheptanoic acid + ATP + CoA => 3 Hydroxyphenylheptanoyl CoA + AMP + Diphosphate  (cytosol)
   Genes: k141_76_28

51. R  Hydroxyacyl CoANADP oxidoreductase (RHACOARP80)
   3 Oxophenyloctanoyl CoA + H+ + NADPH <=> 3 Hydroxyphenyloctanoyl CoA + NADP+  (cytosol)
   Genes: k141_67_15

52. R hydroxy phenyl acyl CoA thioesterase  Phenyl C80 (RHACOAEP80)
   3 Hydroxyphenyloctanoyl CoA + H2O => 3 Hydroxy 8 phenyloctanoic acid + CoA + H+  (cytosol)

53. R 3 Hydroxyacid Acyl CoA Synthetase  Phenyl C80 (ACSPHACP80)
   3 Hydroxy 8 phenyloctanoic acid + ATP + CoA => 3 Hydroxyphenyloctanoyl CoA + AMP + Diphosphate  (cytosol)
   Genes: k141_76_28

54. R  Hydroxyacyl CoANADP oxidoreductase (RHACOARP90)
   3 Oxophenylnonanoyl CoA + H+ + NADPH <=> 3 Hydroxyphenylnonanoyl CoA + NADP+  (cytosol)
   Genes: k141_67_15

55. R hydroxy phenyl acyl CoA thioesterase  Phenyl C90 (RHACOAEP90)
   3 Hydroxyphenylnonanoyl CoA + H2O => 3 Hydroxy 9 phenylnonanoic acid + CoA + H+  (cytosol)

56. R 3 Hydroxyacid Acyl CoA Synthetase  Phenyl C90 (ACSPHACP90)
   3 Hydroxy 9 phenylnonanoic acid + ATP + CoA => 3 Hydroxyphenylnonanoyl CoA + AMP + Diphosphate  (cytosol)
   Genes: k141_76_28

57. R  Hydroxyacyl CoANADP oxidoreductase (RHACOART60)
   3 Oxo 6 acetylthiohexanoyl CoA + H+ + NADPH <=> 3 Hydroxy 6 acetylthiohexanoyl CoA + NADP+  (cytosol)
   Genes: k141_67_15

58. R hydroxy acetylthio acyl CoA thioesterase  Acetylthio C60 (RHACOAET60)
   3 Hydroxy 6 acetylthiohexanoyl CoA + H2O => 3 Hydroxy 6acetylthiohexanoic acid + CoA + H+  (cytosol)

59. R 3 Hydroxyacid Acyl CoA Synthetase  Acetylthio C60 (ACSPHACT60)
   3 Hydroxy 6acetylthiohexanoic acid + ATP + CoA => 3 Hydroxy 6 acetylthiohexanoyl CoA + AMP + Diphosphate  (cytosol)
   Genes: k141_76_28

60. R 3 Hydroxyacid Acyl CoA Synthetase  C101 (ACSPHAC101)
   3 Hydroxy 4Z decenic acid + ATP + CoA => 3 Hydroxy 4Z decenoyl CoA + AMP + Diphosphate  (cytosol)
   Genes: k141_76_28

61. R hydroxy phenyl acyl CoA thioesterase  C101 (RHACOAEP101)
   3 Hydroxy 4Z decenoyl CoA + H2O => 3 Hydroxy 4Z decenic acid + CoA + H+  (cytosol)

62. R 3 Hydroxyacid Acyl CoA Synthetase  C160 (ACSPHAC160)
   3 Hydroxyhexadecanoic acid + ATP + CoA => 3 Hydroxyhexadecanoyl CoA + AMP + Diphosphate  (cytosol)
   Genes: k141_76_28

63. R hydroxy acyl CoA thioesterase  C160 (RHACOAE160)
   3 Hydroxyhexadecanoyl CoA + H2O => 3 Hydroxyhexadecanoic acid + CoA + H+  (cytosol)

64. R 3 Hydroxyacid Acyl CoA Synthetase  C50 (ACSPHAC50)
   3 Hydroxypentanoic acid + ATP + CoA => 3 Hydroxpypentoyl CoA + AMP + Diphosphate  (cytosol)
   Genes: k141_76_28

65. R hydroxy acyl CoA thioesterase  C50 (RHACOAE50)
   3 Hydroxpypentoyl CoA + H2O => 3 Hydroxypentanoic acid + CoA + H+  (cytosol)

66. R 3 Hydroxyacid Acyl CoA Synthetase  Acetylthio C40 (ACSPHACT40)
   3 Hydroxy 4 acetylthiobutanoic acid + ATP + CoA => 3 Hydroxy 4 acetylthiobutanyl CoA + AMP + Diphosphate  (cytosol)
   Genes: k141_76_28

67. R hydroxy acetylthio acyl CoA thioesterase  Acetylthio C40 (RHACOAET40)
   3 Hydroxy 4 acetylthiobutanyl CoA + H2O => 3 Hydroxy 4 acetylthiobutanoic acid + CoA + H+  (cytosol)

Genes: k141_76_28, k141_67_15